Glycolysis / Gluconeogenesis in an organism that the file does not name
Subsystem of Prevotella_copri (ChildrenGutMicrobialGEMs), a genome-scale metabolic model of an organism that the file does not name. It holds 14 reactions.

- Glucose-1-phosphate ⇌ D-glucose-6-phosphate in the cyrosol. alpha-D-Glucose 1-phosphate 1,6-phosphomutase (EC 5.4.2.2), no gene assigned.
- D-glucose-6-phosphate ⇌ beta-D-Glucose 6-phosphate in the cyrosol. alpha-D-Glucose 6-phosphate ketol-isomerase (EC 5.1.3.15), no gene assigned.
- beta-D-Glucose 6-phosphate ⇌ D-fructose-6-phosphate in the cyrosol. beta-D-Glucose 6-phosphate ketol-isomerase (EC 5.3.1.9), no gene assigned.
- ATP + beta-D-Glucose ⇌ ADP + beta-D-Glucose 6-phosphate in the cyrosol. ATP:D-glucose 6-phosphotransferase (EC 2.7.1.1), no gene assigned.
- D-Glucose ⇌ beta-D-Glucose in the cyrosol. alpha-D-Glucose 1-epimerase (EC 5.1.3.3), no gene assigned.
- H+ + Pyruvate + TPP → CO2 + 2-Hydroxyethyl-ThPP in the cyrosol. pyruvate:thiamin diphosphate acetaldehydetransferase (EC 1.2.4.1), no gene assigned.
- NAD + Ethanol ⇌ Acetaldehyde + H+ + NADH in the cyrosol. Ethanol:NAD+ oxidoreductase (EC 1.1.1.1), no gene assigned.
- 2-Phospho-D-glycerate ⇌ 3-Phosphoglycerate in the cyrosol. 2-Phospho-D-glycerate 2,3-phosphomutase (EC 5.4.2.1), no gene assigned.
- H+ + ATP + 3-Phosphoglycerate ⇌ ADP + 1,3-Bisphospho-D-glycerate in the cyrosol. ATP:3-phospho-D-glycerate 1-phosphotransferase (EC 2.7.2.3), no gene assigned.
- Phosphate + NAD + Glyceraldehyde3-phosphate ⇌ NADH + 1,3-Bisphospho-D-glycerate in the cyrosol. D-Glyceraldehyde-3-phosphate:NAD+ oxidoreductase(phosphorylating) (EC 1.2.1.12), no gene assigned.
- 3 H+ + 3-Phosphoglycerate + 2 Reducedferredoxin → H2O + Glyceraldehyde3-phosphate + 2 Oxidizedferredoxin in the cyrosol. D-glyceraldehyde-3-phosphate:ferredoxin oxidoreductase (EC 1.2.7.5), encoded by unknown gene.
- Glyceraldehyde3-phosphate ⇌ Glycerone-phosphate in the cyrosol. D-Glyceraldehyde-3-phosphate ketol-isomerase (EC 5.3.1.1), no gene assigned.
- ATP + Pyruvate ⇌ ADP + Phosphoenolpyruvate in the cyrosol. ATP:pyruvate O2-phosphotransferase (EC 2.7.1.40), no gene assigned.
- H+ + ATP + Oxaloacetate ⇌ ADP + CO2 + Phosphoenolpyruvate in the cyrosol. ATP:oxaloacetate carboxy-lyase (transphosphorylating) (EC 4.1.1.49), no gene assigned.